One subsystem of Generated by homology with MetaCyc database (JunGeng/Microbiota-D3), a genome-scale metabolic model of an organism or community that the file does not name: 4 reactions and 3 genes.

1. dUTP diphosphatase;dUTP pyrophosphohydrolase;deoxyuridine 5'-triphosphate nucleotidohydrolase;deoxyuridine triphosphatase, EC 3.6.1.23, 3.6.1.9
   dUTP + H2O → dUMP + diphosphate + H+  (system)
   Genes: WP_005353301.1

2. dTMP synthase;thymidylate synthase;5,10-methylenetetrahydrofolate:dUMP C-methyltransferase, EC 2.1.1.45
   dUMP + (-)CH2H4folate → DIHYDROFOLATE-GLU-N + dTMP  (system)
   Genes: WP_005357371.1

3. dTDP kinase, EC 2.7.4.6
   ATP + dTDP → ADP + dTTP  (system)
   Genes: WP_005354335.1

4. dCDP kinase, EC 2.7.4.6
   ATP + dCDP → ADP + dCTP  (system)
   Genes: WP_005354335.1

Subsystem: pyrimidine deoxyribonucleotides de novo biosynthesis I